Folate metabolism in Helicobacter pylori CPY1313
Subsystem of AGORA2 Helicobacter pylori CPY1313, a genome-scale metabolic model of Helicobacter pylori CPY1313, version 2.01. It holds 25 reactions and 20 genes.
Reactions are grouped by the subsystem they have in other AGORA2 strains.

1. 4-amino-4-deoxychorismate synthase, EC 2.6.1.85
   chorismate + L-glutamine -> 4-amino-4-deoxychorismate + L-glutamate  (cytoplasm)
   Genes: 992014.3.1341_21.peg or 992014.3.907_22.peg

2. 4-aminobenzoate synthase, EC 4.1.3.38
   4-amino-4-deoxychorismate -> 4-Aminobenzoate + H+ + Pyruvate  (cytoplasm)
   Genes: 992014.3.907_22.peg

3. dihydropteroate synthase, EC 2.5.1.15
   2-Amino-4-hydroxy-6-hydroxymethyl-7,8-dihydropteridine + 4-Aminobenzoate -> Dihydropteroate + H2O  (cytoplasm)
   Genes: AYS61_RS05980 or WP_000601404.1 or WP_000570968.1

4. dihydrofolate synthase, EC 6.3.2.12
   ATP + Dihydropteroate + L-glutamate -> ADP + 7,8-Dihydrofolate + H+ + phosphate  (cytoplasm)
   Genes: 992014.3.1598_11_19.peg

5. dihydrofolate reductase, EC 1.5.1.3
   7,8-Dihydrofolate + NADP+ <-> Folate + NADPH  (cytoplasm)
   Genes: AYS61_RS05980

6. Dihydrofolate Reductase, EC 1.5.1.3
   7,8-Dihydrofolate + H+ + NADPH <-> NADP+ + 5,6,7,8-Tetrahydrofolate  (cytoplasm)
   Genes: 992014.3.1290_13.peg

7. 5-Formyltetrahydrofolate:L-glutamate N-formiminotransferase
   5-formyltetrahydrofolate(2-) + L-glutamate <-> H+ + N-Formyl-L-glutamate + 5,6,7,8-Tetrahydrofolate  (cytoplasm)
   Genes: AYS61_RS05480 or WP_001223494.1

8. TetrahydrofolateL-glutamate gamma-ligase (ADP-forming), EC 6.3.2.17
   ATP + L-glutamate + 5,6,7,8-Tetrahydrofolate -> ADP + H+ + phosphate + Tetrahydrofolyl-[Glu](2)  (cytoplasm)
   Genes: 992014.3.1598_11_19.peg

9. Glutamate formiminotransferase (EC 2.1.2.5) @ Glutamate formyltransferase
   5-Formiminotetrahydrofolate + L-glutamate <-> N-Formimidoyl-L-glutamate + H+ + 5,6,7,8-Tetrahydrofolate  (cytoplasm)
   Genes: WP_001223494.1 or AYS61_RS05480

10. dihydropteroate synthase, EC 2.5.1.15
   2-Amino-4-hydroxy-6-hydroxymethyl-7,8-dihydropteridine diphosphate + 4-Aminobenzoate -> Dihydropteroate + Diphosphate  (cytoplasm)
   Genes: 992014.3.1290_13.peg

11. Folylpolyglutamate Synthetase (10Fthf), EC 6.3.2.17
   10-Formyltetrahydrofolate + ATP + 4 L-glutamate -> 10-formyltetrahydrofolate-[Glu](5) + ADP + 3 H2O + H+ + phosphate  (cytoplasm)
   Genes: AYS61_RS07450 and AYS61_RS07450

12. Meso-diaminopimelate D-dehydrogenase, EC 1.4.1.16
   meso-2,6-Diaminoheptanedioate + H2O + NADP+ <-> H+ + L-2-Amino-6-oxopimelate + NADPH + Ammonium  (cytoplasm)
   Genes: 992014.3.904.peg

13. Dihydroneopterin triphosphate pyrophosphatase, EC 3.6.1.-
   7,8-dihydroneopterin 3-triphosphate(4-) + H2O -> Dihydroneopterin monophosphate + H+ + Diphosphate  (cytoplasm)

14. Dihydroneopterin monophosphate dephosphorylase, EC 3.6.1.-
   Dihydroneopterin monophosphate + H2O -> Dihydroneopterin + phosphate  (cytoplasm)

15. dihydroneopterin aldolase, EC 4.1.2.25
   Dihydroneopterin -> 2-Amino-4-hydroxy-6-hydroxymethyl-7,8-dihydropteridine + glycolaldehyde  (cytoplasm)
   Genes: 992014.3.1544_7.peg or 992014.3.462_7.peg

16. 2-amino-4-hydroxy-6-hydroxymethyldihydropteridine diphosphokinase, EC 2.7.6.3
   2-Amino-4-hydroxy-6-hydroxymethyl-7,8-dihydropteridine + ATP -> 2-Amino-4-hydroxy-6-hydroxymethyl-7,8-dihydropteridine diphosphate + AMP + H+  (cytoplasm)
   Genes: 992014.3.1032.peg

17. 5-Formethyltetrahydrofolate Cyclo-Ligase, EC 6.3.3.2
   5-formyltetrahydrofolate(2-) + ATP -> ADP + 5,10-Methenyltetrahydrofolate + phosphate  (cytoplasm)
   Genes: WP_000816623.1 or AYS61_RS01840

18. Methenyltetrahydrofolate Cyclohydrolase, EC 3.5.4.9
   H2O + 5,10-Methenyltetrahydrofolate <-> 10-Formyltetrahydrofolate + H+  (cytoplasm)
   Genes: AYS61_RS00955 and AYS61_RS00955

19. formyltetrahydrofolate deformylase, EC 3.5.1.10
   10-Formyltetrahydrofolate + H2O -> Formate + H+ + 5,6,7,8-Tetrahydrofolate  (cytoplasm)
   Genes: AYS61_RS06795 or WP_001868379.1

20. Methylenetetrahydrofolate Dehydrogenase (NADP), EC 1.5.1.5
   5,10-Methylenetetrahydrofolate + NADP+ <-> 5,10-Methenyltetrahydrofolate + NADPH  (cytoplasm)
   Genes: AYS61_RS00955 and AYS61_RS00955

21. GTP 7, 8-8, 9-Dihydrolase, EC 3.5.4.16
   GTP + H2O -> Formamidopyrimidine nucleoside triphosphate  (cytoplasm)
   Genes: AYS61_RS00295

22. Formamidopyrimidine Nucleoside Triphosphate 7, 8-8, 9-Dihydrolase, EC 3.5.4.16
   Formamidopyrimidine nucleoside triphosphate + H2O -> 2,5-Diaminopyrimidine nucleoside triphosphate + Formate + H+  (cytoplasm)
   Genes: AYS61_RS00295

23. GTP 7, 8-8, 9-Dihydrolase, EC 3.5.4.16
   2,5-Diaminopyrimidine nucleoside triphosphate -> 2,5-Diamino-6-(5-triphosphoryl-3,4-trihydroxy-2-oxopentyl)- amino-4-oxopyrimidine  (cytoplasm)
   Genes: AYS61_RS00295

24. 2-Amino-4-Hydroxy-6- (Erythro-1, 2, 3-Trihydroxypropyl) Dihydropteridine Triphosphate 7, 8-8, 9-Dihydrolase, EC 3.5.4.16
   7,8-dihydroneopterin 3-triphosphate(4-) + H2O -> 2,5-Diamino-6-(5-triphosphoryl-3,4-trihydroxy-2-oxopentyl)- amino-4-oxopyrimidine  (cytoplasm)
   Genes: AYS61_RS00295

25. 5-Methyltetrahydrofolate:NAD+ Oxidoreductase / Ec:1.5.1.20
   5-Methyltetrahydrofolate + NAD+ <-> 2 H+ + 5,10-Methylenetetrahydrofolate + NADH  (cytoplasm)

Genes: AYS61_RS05480, WP_001223494.1, 992014.3.907_22.peg, 992014.3.1341_21.peg, 992014.3.904.peg, AYS61_RS05980, 992014.3.1290_13.peg, 992014.3.1598_11_19.peg, 992014.3.1544_7.peg, 992014.3.462_7.peg, WP_000601404.1, WP_000570968.1, AYS61_RS07450, WP_000816623.1, AYS61_RS01840, AYS61_RS06795, WP_001868379.1, 992014.3.1032.peg, AYS61_RS00955, AYS61_RS00295